# Caprolactam degradation - Bradyrhizobium sp. ORS 285
KEGG pathway bro00930
Organism: Bradyrhizobium sp. ORS 285 (Prokaryotes > Bacteria > Alphaproteobacteria > Bradyrhizobium)
Genes are placed on KEGG's reference pathway by orthology. The organism may not use every step.
Class: Metabolism > Xenobiotics biodegradation and metabolism

[Reactions]
- epsilon-Caprolactone => 6-Hydroxyhexanoic acid. epsilon-Caprolactone + H2O <=> 6-Hydroxyhexanoic acid (R03751, EC 3.1.1.17). Catalysed by gluconolactonase: BRAD285_4864, BRAD285_2486, BRAD285_5841, BRAD285_3508, BRAD285_4754, BRAD285_1543.
- 5-Carboxy-2-pentenoyl-CoA => (3S)-3-Hydroxyadipyl-CoA. 5-Carboxy-2-pentenoyl-CoA + H2O <=> (3S)-3-Hydroxyadipyl-CoA (R06942, EC 4.2.1.17). Catalysed by enoyl-CoA hydratase: BRAD285_4668; 3-hydroxyacyl-CoA dehydrogenase / enoyl-CoA hydratase / 3-hydroxybutyryl-CoA epimerase: BRAD285_6793.
- (3S)-3-Hydroxyadipyl-CoA => 3-Oxoadipyl-CoA. (3S)-3-Hydroxyadipyl-CoA + NAD+ <=> 3-Oxoadipyl-CoA + NADH + H+ (R06941, EC 1.1.1.35). Catalysed by 3-hydroxyacyl-CoA dehydrogenase / enoyl-CoA hydratase / 3-hydroxybutyryl-CoA epimerase: BRAD285_6793.
- Cyclohexyl isocyanide => N-Cyclohexylformamide. N-Cyclohexylformamide <=> Cyclohexyl isocyanide + H2O (R05771, EC 4.2.1.103). Catalysed by cyclohexyl-isocyanide hydratase: conserved protein of unknown function (BRAD285_3854).
